A KEGG organism pathway
Organism: Shewanella sp. YLB-09 (Prokaryotes > Bacteria > other Gammaproteobacteria > Shewanella)
The steps and any description are KEGG's general ones. This genome's genes are matched to them by orthology.
Only part of this genome's gene assignments is listed here.

## Reactions
* Pyruvate + Thiamin diphosphate => 2-(alpha-Hydroxyethyl)thiamine diphosphate. Pyruvate + Thiamin diphosphate <=> 2-(alpha-Hydroxyethyl)thiamine diphosphate + CO2 (R00014, EC 1.2.4.1). Catalysed by pyruvate dehydrogenase E1 component: aceE (FS418_03545).
* 2-(alpha-Hydroxyethyl)thiamine diphosphate + Enzyme N6-(lipoyl)lysine <=> [Dihydrolipoyllysine-residue acetyltransferase] S-acetyldihydrolipoyllysine + Thiamin diphosphate (R03270, EC 1.2.4.1). Catalysed by pyruvate dehydrogenase E1 component: aceE.
* Enzyme N6-(dihydrolipoyl)lysine <=> Enzyme N6-(lipoyl)lysine. Enzyme N6-(dihydrolipoyl)lysine + NAD+ <=> Enzyme N6-(lipoyl)lysine + NADH + H+ (R07618, EC 1.8.1.4). Catalysed by dihydrolipoyl dehydrogenase: lpdA (FS418_03555).
* Oxaloacetate <=> (S)-Malate. (S)-Malate + NAD+ <=> Oxaloacetate + NADH + H+ (R00342, EC 1.1.1.37). Catalysed by malate dehydrogenase: mdh (FS418_06360).
* Phosphoenolpyruvate => Pyruvate. ATP + Pyruvate <=> ADP + Phosphoenolpyruvate (R00200, EC 2.7.1.40). Catalysed by pyruvate kinase: pyk (FS418_12825).
* Acetyl-CoA + Formate <=> Pyruvate. Acetyl-CoA + Formate <=> CoA + Pyruvate (R00212, EC 2.3.1.54). Catalysed by formate C-acetyltransferase: pflB (FS418_16620).
* Acetate <=> Acetyl adenylate. ATP + Acetate <=> Diphosphate + Acetyl adenylate (R00316, EC 6.2.1.1). Catalysed by acetyl-CoA synthetase: acs (FS418_15610).
* Acetyl adenylate <=> Acetyl-CoA. Acetyl adenylate + CoA <=> AMP + Acetyl-CoA (R00236, EC 6.2.1.1). Catalysed by acetyl-CoA synthetase: acs.
* Acetyl-CoA => alpha-Isopropylmalate. alpha-Isopropylmalate + CoA <=> Acetyl-CoA + 3-Methyl-2-oxobutanoic acid + H2O (R01213, EC 2.3.3.13). Catalysed by 2-isopropylmalate synthase: leuA (FS418_01695), leuA (FS418_03305).
* Phosphoenolpyruvate => Pyruvate. Nucleoside triphosphate + Pyruvate <=> NDP + Phosphoenolpyruvate (R02320, EC 2.7.1.40). Catalysed by pyruvate kinase: pyk.
* (S)-Malate <=> Fumarate. (S)-Malate <=> Fumarate + H2O (R01082, EC 4.2.1.2). Catalysed by fumarate hydratase, class II: aspA (FS418_23495).
* Acetaldehyde <=> Acetyl-CoA. Acetaldehyde + CoA + NAD+ <=> Acetyl-CoA + NADH + H+ (R00228, EC 1.2.1.10). Catalysed by acetaldehyde dehydrogenase / alcohol dehydrogenase: adhE (FS418_14360).
* Ethanol <=> Acetaldehyde. Ethanol + NAD+ <=> Acetaldehyde + NADH + H+ (R00754, EC 1.1.1.1). Catalysed by acetaldehyde dehydrogenase / alcohol dehydrogenase: adhE.

The pathway described above: Pyruvate metabolism - Shewanella sp. YLB-09
KEGG pathway shey00620
Class: Metabolism > Carbohydrate metabolism
